Fructose and mannose metabolism in Saccharomyces cerevisiae S288C
Subsystem of Model Exported from COBRA Toolbox (hongzhonglu/yeast_GEM_multi_omics_analysis), a genome-scale metabolic model of Saccharomyces cerevisiae S288C. It holds 6 reactions and 7 genes.

1. mannose-1-phosphate guanylyltransferase
   D-mannose 1-phosphate + GTP + H+ => diphosphate + GDP-alpha-D-mannose  (cytoplasm)
   Genes: PSA1 [YDL055C]

2. phosphomannomutase
   D-mannose 1-phosphate <=> D-mannose 6-phosphate  (cytoplasm)
   Genes: SEC53 [YFL045C]

3. mannose-6-phosphate isomerase
   D-mannose 6-phosphate <=> D-fructose 6-phosphate  (cytoplasm)
   Genes: PMI40 [YER003C]
   Note: alternative MetaNetX ID MNXR124423 (PR #220)

4. 6-phosphofructo-2-kinase
   ATP + D-fructose 6-phosphate => ADP + beta-D-fructose 2,6-bisphosphate + H+  (cytoplasm)
   Genes: PFK26 [YIL107C] or PFK27 [YOL136C]

5. fructose-1-phosphate kinase
   ATP + D-fructose 1-phosphate => ADP + D-fructose 1,6-bisphosphate + H+  (cytoplasm)

6. D-glyceraldehyde kinase
   ATP + D-glyceraldehyde => ADP + glyceraldehyde 3-phosphate + H+  (cytoplasm)
   Genes: DAK1 [YML070W] or DAK2 [YFL053W]
   Note: New rxns from databases curation (PR #304)